Flavonoid, isoflavonoid, and polyphenol metabolism in Escherichia coli LCT EC52
Subsystem of AGORA2 Escherichia coli LCT EC52, a genome-scale metabolic model of Escherichia coli LCT EC52, version 2.01. It holds 23 reactions and 21 genes.

1. S-Adenosyl-L-methionine:zymosterol C-methyltransferase (AMZMT)
   S-Adenosyl-L-methionine + zymosterol <=> S-Adenosyl-L-homocysteine + Fecosterol + H+  (cytosol)
   Genes: D833_RS0104465 or WP_000816232.1

2. S-Adenosyl-L-methionine: Cycloartenol Methyltransferase (CARTNLMT)
   S-Adenosyl-L-methionine + Cycloartenol <=> 24-Methylenecycloartanol + S-Adenosyl-L-homocysteine + H+  (cytosol)
   Genes: WP_000816232.1 or D833_RS0104465

3. S-Adenosyl-L-methionine:cytochrome-c-L-lysine N6-methyltransferase (CCLYSMT)
   Protein N6,N6-dimethyl-L-lysine + S-Adenosyl-L-methionine <=> Protein N6,N6,N6-trimethyl-L-lysine + S-Adenosyl-L-homocysteine  (cytosol)
   Genes: D833_RS0101795

4. S-Adenosyl-L-methionine:calmodulin-L-lysine N6-methyltransferase (CLYSMT)
   S-Adenosyl-L-methionine + Calmodulin L-lysine <=> S-Adenosyl-L-homocysteine + Calmodulin N6-methyl-L-lysine + H+  (cytosol)
   Genes: D833_RS0101795

5. S-adenosyl-L-methionine:16-methoxy-2,3-dihydro-3-hydroxytabersonine N-methyltransferase (MDHHTMT)
   16-Methoxy-2,3-dihydro-3-hydroxytabersonine + S-Adenosyl-L-methionine <=> S-Adenosyl-L-homocysteine + Deacetoxyvindoline + H+  (cytosol)
   Genes: D833_RS0123005 or WP_000805462.1

6. S-Adenosyl-L-methionine:5,7,4-trihydroxyflavone 4-O-methyltransferase (SMTHFMT)
   S-Adenosyl-L-methionine + Apigenin <=> Acacetin + S-Adenosyl-L-homocysteine + H+  (cytosol)
   Genes: WP_000098896.1 or D833_RS0119700

7. hydroxycinnamoyl-CoA:anthocyanidin 3,5-diglucoside 5-O-glucoside-6-O-hydroxycinnamoyltransferase (HCCOAHCLT)
   Caffeoyl-CoA + Pelargonidin 3,5-di-beta-D-glucoside <=> CoA + H+ + Pelargonidin 3-glucoside 5-caffeoylglucoside  (cytosol)
   Genes: D833_RS0109615

8. hydroxycinnamoyl-CoA:anthocyanidin 3,5-diglucoside 5-O-glucoside-6-O-hydroxycinnamoyltransferase (HCCOAHCMLT)
   Caffeoyl-CoA + Delphinidin 3,5-diglucoside <=> CoA + Delphinidin 3-glucoside 5-caffoyl-glucoside + H+  (cytosol)
   Genes: D833_RS0109615

9. hydroxycinnamoyl-CoA:anthocyanidin 3,5-diglucoside 5-O-glucoside-6-O-hydroxycinnamoyltransferase (HCCOAHCT)
   4-coumaroyl-CoA(4-) + Pelargonidin 3,5-di-beta-D-glucoside <=> Pelargonidin 3-O-beta-D-glucoside 5-O-(6-coumaroyl-beta-D-glucoside) + CoA  (cytosol)
   Genes: D833_RS0109615

10. hydroxycinnamoyl-CoA:anthocyanidin 3,5-diglucoside 5-O-glucoside-6-O-hydroxycinnamoyltransferase (HCLCOAHCT)
   4-coumaroyl-CoA(4-) + Delphinidin 3,5-diglucoside <=> Delphinidin 3-O-beta-D-glucoside 5-O-(6-coumaroyl-beta-D-glucoside) + CoA  (cytosol)
   Genes: D833_RS0109615

11. hydroxycinnamoyl-CoA:anthocyanidin 3,5-diglucoside 5-O-glucoside-6-O-hydroxycinnamoyltransferase (HCMLCOAHCLT)
   Caffeoyl-CoA + Cyanin <=> Cyanidin 3-glucoside 5-caffeoylglucoside + CoA + H+  (cytosol)
   Genes: D833_RS0109615

12. hydroxycinnamoyl-CoA:anthocyanidin 3,5-diglucoside 5-O-glucoside-6-O-hydroxycinnamoyltransferase (HCMLCOAHCT)
   4-coumaroyl-CoA(4-) + Cyanin <=> Cyanidin 3-O-beta-D-glucoside 5-O-(6-coumaroyl-beta-D-glucoside) + CoA  (cytosol)
   Genes: D833_RS0109615

13. Kievitone-hydrate hydro-lyase (KVTNHHL)
   Kievitone hydrate <=> H2O + Kievitone  (cytosol)
   Genes: D833_RS0121415

14. 4-Methylumbelliferyl-acetate acylhydrolase (MBFRLAAH)
   4-Methylumbelliferyl acetate + H2O <=> Acetate + H+ + Hymecromone  (cytosol)
   Genes: D833_RS0114210 or WP_000801819.1

15. Malonyl-CoA:anthranilate N-malonyltransferase (MCOAMT)
   anthranilate + Malonyl-CoA <=> CoA + N-Malonylanthranilate  (cytosol)
   Genes: WP_001186653.1 or D833_RS0122850

16. (R)-mandelate:NAD+ 2-oxidoreductase (MNDLTOR)
   NAD+ + (R)-Mandelate <=> Benzoylformate + H+ + NADH  (cytosol)
   Genes: D833_RS0107990 or WP_001289179.1 or WP_000799949.1

17. quercetin:oxygen 2,3-oxidoreductase (decyclizing) (QRCTNOR)
   O2 + Quercetin <=> 2-Protocatechoylphloroglucinolcarboxylate + carbon monoxide  (cytosol)
   Genes: WP_000639816.1

18. (R)-(+)-Citronellal:NAD+ Oxidoreductase (RCTRNLOR)
   H2O + NAD+ + (R)-(+)-Citronellal <=> Citronellate + 2 H+ + NADH  (cytosol)
   Genes: WP_001289179.1 or WP_000799949.1 or D833_RS0107990

19. (S)-(-)-Citronellal:NAD+ Oxidoreductase (SCTRNLOR)
   H2O + NAD+ + (S)-3,7-Dimethyloct-6-enal <=> Citronellate + 2 H+ + NADH  (cytosol)
   Genes: D833_RS0107990 or WP_001289179.1 or WP_000799949.1

20. thiomorpholine-3-carboxylate:NADP+ 5,6-oxidoreductase (TMCOR)
   NADP+ + Thiomorpholine 3-carboxylate <=> 3,4-Dehydrothiomorpholine-3-carboxylate + H+ + NADPH  (cytosol)
   Genes: D833_RS0116270 or WP_001179443.1

21. thiomorpholine-3-carboxylate:NAD+ 5,6-oxidoreductase (TMRPNCOR)
   NAD+ + Thiomorpholine 3-carboxylate <=> 3,4-Dehydrothiomorpholine-3-carboxylate + H+ + NADH  (cytosol)
   Genes: WP_001179443.1 or D833_RS0116270

22. violaxanthin-neoxanthin isomerase (epoxide-opening) (VXNTHNNI)
   Violaxanthin <=> Neoxanthin  (cytosol)
   Genes: D833_RS0123725 or D833_RS0115340

23. violaxanthin-neoxanthin isomerase (epoxide-opening) (VXTHNNXI)
   9-cis-Neoxanthin <=> 9-cis-Violaxanthin  (cytosol)
   Genes: D833_RS0123725 or D833_RS0115340

Genes: D833_RS0104465, WP_000816232.1, D833_RS0101795, D833_RS0109615, D833_RS0121415, D833_RS0114210, WP_000801819.1, WP_001186653.1, D833_RS0122850, D833_RS0123005, WP_000805462.1, D833_RS0107990, WP_001289179.1, WP_000799949.1, WP_000639816.1, WP_000098896.1, D833_RS0119700, D833_RS0116270, WP_001179443.1, D833_RS0123725, D833_RS0115340